Pathway: Biosynthesis of unsaturated fatty acids - Agrobacterium tumefaciens Ach5
KEGG pathway atf01040
Organism: Agrobacterium tumefaciens Ach5 (Prokaryotes > Bacteria > Alphaproteobacteria > Agrobacterium)
Genes are placed on KEGG's reference pathway by orthology. The organism may not use every step.
Class: Metabolism > Lipid metabolism

[Reactions]
- Palmitoyl-CoA => Hexadecanoic acid. Palmitoyl-CoA + H2O <=> CoA + Hexadecanoic acid (R01274, EC 3.1.2.2, 3.1.2.20, 3.1.2.-). Catalysed by acyl-CoA thioesterase I: tesA (Ach5_25650); acyl-CoA thioesterase II: tesB (Ach5_26390); acyl-CoA thioesterase: Ach5_36430, Ach5_18790.
